iGC535_input (zoey-rw/soil_microbe_GEMs): Pentose phosphate pathway
Organism: an organism or community that the file does not name
10 reactions and 8 genes.
The model file names no subsystems; reactions are grouped by the subsystem or pathway that their identifiers have in BiGG, VMH, KEGG or MetaCyc, so a group may be only a fragment of its pathway.

- Sedoheptulose 1,7-bisphosphate <-> Dihydroxyacetone phosphate + D-Erythrose 4-phosphate in the cytosol. Sedoheptulose 1,7-bisphosphate D-glyceraldehyde-3-phosphate-lyase (EC 4.1.2, 4.1.2.13), encoded by ALW85_RS01710.
- Glyceraldehyde 3-phosphate + Sedoheptulose 7-phosphate <-> D-Erythrose 4-phosphate + D-Fructose 6-phosphate in the cytosol. Transaldolase (EC 2.2.1.2), encoded by ALW85_RS11150.
- D-Erythrose 4-phosphate + D-Xylulose 5-phosphate <-> D-Fructose 6-phosphate + Glyceraldehyde 3-phosphate in the cytosol. Transketolase (EC 2.2.1.1), encoded by ALW85_RS01730.
- Alpha-D-Ribose 5-phosphate + D-Xylulose 5-phosphate <-> Glyceraldehyde 3-phosphate + Sedoheptulose 7-phosphate in the cytosol. Transketolase (EC 2.2.1.1), encoded by ALW85_RS01730.
- Alpha-D-Ribose 5-phosphate <-> D-Ribulose 5-phosphate in the cytosol. Ribose-5-phosphate isomerase (EC 5.3.1.6), encoded by ALW85_RS09070.
- D-Ribulose 5-phosphate <-> D-Xylulose 5-phosphate in the cytosol. Ribulose 5-phosphate 3-epimerase (EC 5.1.3.1), encoded by ALW85_RS11215.
- D-Glucose 6-phosphate + NADP+ <-> 6-phospho-D-glucono-1,5-lactone + H+ + NADPH in the cytosol. Glucose 6-phosphate dehydrogenase (EC 1.1.1.363, 1.1.1.49), encoded by ALW85_RS02105.
- 6-phospho-D-glucono-1,5-lactone + H2O -> 6-Phospho-D-gluconate + H+ in the cytosol. 6-phosphogluconolactonase (EC 3.1.1.31), no gene assigned.
- 6-Phospho-D-gluconate + NADP+ -> CO2 + NADPH + D-Ribulose 5-phosphate in the cytosol. Phosphogluconate dehydrogenase (EC 1.1.1.351, 1.1.1.44), encoded by ALW85_RS02100.
- H2O + Sedoheptulose 1,7-bisphosphate -> Phosphate + Sedoheptulose 7-phosphate in the cytosol. Sedoheptulose-bisphosphatase (EC 3.1.3.11, 3.1.3.37), encoded by ALW85_RS02755.

Genes: ALW85_RS01710, ALW85_RS02100, ALW85_RS11215, ALW85_RS09070, ALW85_RS11150, ALW85_RS01730, ALW85_RS02105, ALW85_RS02755